Porphyrin and chlorophyll metabolism in Thalassolituus oleivorans MIL-1
Subsystem of KBase model GCF_000355675.1, a genome-scale metabolic model of Thalassolituus oleivorans MIL-1. It holds 26 reactions and 19 genes.
The model file names no subsystems; reactions are grouped by the subsystem or pathway that their identifiers have in BiGG, VMH, KEGG or MetaCyc, so a group may be only a fragment of its pathway.

1. Uroporphyrinogen I carboxy-lyase, EC 4.1.1.37
   4 H+ + UroporphyrinogenI <=> 4 CO2 + CoproporphyrinogenI  (cytosol)
   Genes: hemE [TOL_RS15590]

2. ATP:cob(I)yrinic acid-a,c-diamide Cobeta-adenosyltransferase, EC 2.5.1.17
   ATP + H+ + Cob(I)yrinate diamide <=> Triphosphate + Adenosyl cobyrinate diamide  (cytosol)
   Genes: cobO [TOL_RS03425]

3. ATP:cobinamide Cobeta-adenosyltransferase, EC 2.5.1.17
   ATP + H+ + Cobinamide <=> Triphosphate + Adenosyl cobinamide  (cytosol)
   Genes: cobO [TOL_RS03425]

4. Adenosyl cobinamide kinase, EC 2.7.1.156
   ATP + Adenosyl cobinamide <=> ADP + H+ + Adenosyl cobinamide phosphate  (cytosol)
   Genes: cobU [TOL_RS03395]

5. adenosylcobyric acid:(R)-1-aminopropan-2-yl phosphate ligase, EC 6.3.1.10
   ATP + (R)-1-Aminopropan-2-yl phosphate + Adenosylcobyric acid <=> ADP + Phosphate + H+ + Adenosyl cobinamide phosphate  (cytosol)
   Genes: cbiB [TOL_RS04205]

6. Adenosyl cobinamide phosphate guanyltransferase, EC 2.7.7.62
   GTP + Adenosyl cobinamide phosphate <=> PPi + H+ + Adenosylcobinamide-GDP  (cytosol)
   Genes: cobU [TOL_RS03395]

7. Adenosylcobalamin 5'-phosphate synthase, EC 2.7.8.26
   alpha-Ribazole + Adenosylcobinamide-GDP <=> H+ + GMP + Calomide  (cytosol)
   Genes: TOL_RS03410

8. rxn04413, EC 2.7.1.156
   GTP + Adenosyl cobinamide <=> GDP + H+ + Adenosyl cobinamide phosphate  (cytosol)
   Genes: cobU [TOL_RS03395]

9. adenosylcobyric acid:(R)-1-aminopropan-2-ol ligase (ADP-forming), EC 6.3.1.10
   ATP + 1-Aminopropan-2-ol + Adenosylcobyric acid <=> ADP + Phosphate + H+ + Adenosyl cobinamide  (cytosol)
   Genes: cbiB [TOL_RS04205]

10. 5-aminolevulinate hydro-lyase (adding 5-aminolevulinate and cyclizing; porphobilinogen-forming), EC 4.2.1.24
   2 5-Aminolevulinate => 2 H2O + H+ + Porphobilinogen  (cytosol)
   Genes: hemB [TOL_RS17190]

11. porphobilinogen:(4-[2-carboxyethyl]-3-[carboxymethyl]pyrrol-2-yl)methyltransferase (hydrolysing), EC 2.5.1.61, 4.3.1.8
   H2O + 4 Porphobilinogen => 4 NH3 + Hydroxymethylbilane  (cytosol)
   Genes: hemC [TOL_RS17740]

12. Hydroxymethylbilane hydro-lyase(cyclizing), EC 4.2.1.75
   Hydroxymethylbilane <=> H2O + UroporphyrinogenIII  (cytosol)
   Genes: TOL_RS17735

13. Uroporphyrinogen-III carboxy-lyase, EC 4.1.1.37
   4 H+ + UroporphyrinogenIII <=> 4 CO2 + CoproporphyrinogenIII  (cytosol)
   Genes: hemE [TOL_RS15590]

14. coproporphyrinogen-III:S-adenosyl-L-methionine oxidoreductase(decarboxylating), EC 1.3.98.3, 1.3.99.22
   2 S-Adenosyl-L-methionine + CoproporphyrinogenIII <=> 2 CO2 + 2 L-Methionine + ProtoporphyrinogenIX + 2 5'-Deoxyadenosine  (cytosol)
   Genes: hemN [TOL_RS05145]

15. Coproporphyrinogen:oxygen oxidoreductase(decarboxylating), EC 1.3.3.3
   O2 + 2 H+ + CoproporphyrinogenIII <=> 2 H2O + 2 CO2 + ProtoporphyrinogenIX  (cytosol)
   Genes: hemF [TOL_RS00560]

16. Protoporphyrinogen-IX:oxygen oxidoreductase, EC 1.3.3.4
   3 O2 + 2 ProtoporphyrinogenIX => 6 H2O + 2 Protoporphyrin  (cytosol)

17. protoheme ferro-lyase (protoporphyrin-forming), EC 4.99.1.1
   Protoporphyrin + Fe2+ <=> Heme + 2 H+  (cytosol)
   Genes: hemH [TOL_RS04240]

18. L-threonine-O-3-phosphate carboxy-lyase, EC 4.1.1.81
   H+ + L-Threonine phosphate => CO2 + (R)-1-Aminopropan-2-yl phosphate  (cytosol)
   Genes: TOL_RS04210

19. (S)-4-Amino-5-oxopentanoate 4,5-aminomutase, EC 5.4.3.8
   5-Aminolevulinate <=> L-Glutamate1-semialdehyde  (cytosol)
   Genes: hemL [TOL_RS01495]

20. L-glutamate-semialdehyde: NADP+ oxidoreductase(L-glutamyl-tRNA(Glu)-forming), EC 1.2.1.70
   NADPH + H+ + L-Glutamyl-tRNA-Glu <=> NADP + L-Glutamate1-semialdehyde + tRNA-Glu  (cytosol)
   Genes: hemA [TOL_RS04045]

21. L-Glutamate:tRNA(Glu) ligase (AMP-forming), EC 6.1.1.17, 6.1.1.24
   ATP + L-Glutamate + tRNA-Glu => PPi + AMP + H+ + L-Glutamyl-tRNA-Glu  (cytosol)
   Genes: gltX [TOL_RS09200]

22. Nicotinate-nucleotide:dimethylbenzimidazole phospho-D-ribosyltransferase, EC 2.4.2.21
   Nicotinate ribonucleotide + Dimethylbenzimidazole <=> H+ + Niacin + alpha-Ribazole 5'-phosphate  (cytosol)
   Genes: cobT [TOL_RS03400]

23. alpha-ribazole 5-phosphate phosphatase, EC 3.1.3.73
   H2O + alpha-Ribazole 5'-phosphate => Phosphate + alpha-Ribazole  (cytosol)
   Genes: TOL_RS03405

24. S-Adenosyl-L-methionine:uroporphyrin-III C-methyltransferase, EC 4.99.1.4
   2 H+ + Siroheme <=> Sirohydrochlorin + Fe2+  (cytosol)
   Genes: cysG [TOL_RS08610]

25. sirohydrochlorin cobalt-lyase, EC 4.99.1.3
   Co2+ + Sirohydrochlorin <=> 2 H+ + Cobalt-precorrin 2  (cytosol)
   Genes: TOL_RS13530

26. S-Adenosyl-L-methionine:uroporphyrin-III C-methyltransferase, EC 1.3.1.76
   NAD + Precorrin 2 => NADH + 2 H+ + Sirohydrochlorin  (cytosol)